Cardiolipin Biosynthesis CL(a-13:0/a-17:0/i-21:0/i-16:0) (SMP0044567, PW045471)

Organism: Homo sapiens
Category: Disease

Description:
Cardiolipin (CL) is an important component of the inner mitochondrial membrane where it constitutes about 20% of the total lipid composition. It is essential for the optimal function of numerous enzymes that are involved in mitochondrial energy metabolism. (Wikipedia) Cardiolipin biosynthesis occurs mainly in the mitochondria, but there also exists an alternative synthesis route for CDP-diacylglycerol that takes place in the endoplasmic reticulum. This second route may supplement this pathway. All membrane-localized enzymes are coloured dark green in the image. First, dihydroxyacetone phosphate (or glycerone phosphate) from glycolysis is used by the cytosolic enzyme glycerol-3-phosphate dehydrogenase [NAD(+)] to synthesize sn-glycerol 3-phosphate. Second, the mitochondrial outer membrane enzyme glycerol-3-phosphate acyltransferase esterifies an acyl-group to the sn-1 position of sn-glycerol 3-phosphate to form 1-acyl-sn-glycerol 3-phosphate (lysophosphatidic acid or LPA). Third, the enzyme 1-acyl-sn-glycerol-3-phosphate acyltransferase converts LPA into phosphatidic acid (PA or 1,2-diacyl-sn-glycerol 3-phosphate) by esterifying an acyl-group to the sn-2 position of the glycerol backbone. PA is then transferred to the inner mitochondrial membrane to continue cardiolipin synthesis. Fourth, magnesium-dependent phosphatidate cytidylyltransferase catalyzes the conversion of PA into CDP-diacylglycerol. Fifth, CDP-diacylglycerol--glycerol-3-phosphate 3-phosphatidyltransferase synthesizes phosphatidylglycerophosphate (PGP). Sixth, phosphatidylglycerophosphatase and protein-tyrosine phosphatase dephosphorylates PGP to form phosphatidylglycerol (PG). Last, cardiolipin synthase catalyzes the synthesis of cardiolipin by transferring a phosphatidyl group from a second CDP-diacylglycerol to PG. It requires a divalent metal cation cofactor. Newly synthesized cardiolipins undergo remodeling, a process carried out by the enzyme tafazzin. A mutated tafazzin gene disrupts this post-synthetic remodeling and causes Barth syndrome (BTHS), an X-linked human disease (PMID: 16973164). BTHS patients seem to lack acyl specificity and consequently, many potential cardiolipin species can exist (PMID: 16226238).

Reactions and transport:
1. NADH + Dihydroxyacetone phosphate + Hydrogen Ion => NAD + Glycerol 3-phosphate; catalysed by Glycerol-3-phosphate dehydrogenase [NAD(+)], cytoplasmic (GPD1)
2. Anteisotridecanoyl-CoA + Glycerol 3-phosphate => Coenzyme A + LPA(a-13:0/0:0); catalysed by Glycerol-3-phosphate acyltransferase 1, mitochondrial (GPAM)
3. Anteisoheptadecanoyl-CoA + LPA(a-13:0/0:0) => Coenzyme A + PA(a-13:0/a-17:0); catalysed by 1-acyl-sn-glycerol-3-phosphate acyltransferase epsilon (AGPAT5)
4. Cytidine triphosphate + PA(a-13:0/a-17:0) => CDP-DG(a-13:0/a-17:0) + Pyrophosphate; catalysed by Phosphatidate cytidylyltransferase 2 (CDS2); EC 2.7.7.41
5. CDP-DG(a-13:0/a-17:0) + Glycerol 3-phosphate => Cytidine monophosphate + PGP(a-13:0/a-17:0); catalysed by CDP-diacylglycerol--glycerol-3-phosphate 3-phosphatidyltransferase, mitochondrial (PGS1); EC 2.7.8.5
6. Water + PGP(a-13:0/a-17:0) => PG(a-13:0/a-17:0) + Phosphate; catalysed by Phosphatidylglycerophosphatase and protein-tyrosine phosphatase 1 (PTPMT1)
7. PG(a-13:0/a-17:0) + CDP-DG(i-21:0/i-16:0) => Cytidine monophosphate + CL(a-13:0/a-17:0/i-21:0/i-16:0); catalysed by Cardiolipin synthase (CRLS1)

Linked pathways:
Glycolysis via Dihydroxyacetone phosphate

Proteins:
Phosphatidate cytidylyltransferase 2 (CDS2, O95674); Cardiolipin synthase (CRLS1, Q9UJA2); CDP-diacylglycerol--glycerol-3-phosphate 3-phosphatidyltransferase, mitochondrial (PGS1, Q32NB8); Glycerol-3-phosphate acyltransferase 1, mitochondrial (GPAM, Q9HCL2); Glycerol-3-phosphate dehydrogenase [NAD(+)], cytoplasmic (GPD1, P21695); Phosphatidylglycerophosphatase and protein-tyrosine phosphatase 1 (PTPMT1, Q8WUK0); 1-acyl-sn-glycerol-3-phosphate acyltransferase epsilon (AGPAT5, Q9NUQ2)

Metabolites:
Anteisoheptadecanoyl-CoA; Anteisotridecanoyl-CoA; CDP-DG(a-13:0/a-17:0); CDP-DG(i-21:0/i-16:0); CL(a-13:0/a-17:0/i-21:0/i-16:0); Coenzyme A; Cytidine monophosphate; Cytidine triphosphate; Dihydroxyacetone phosphate; Glycerol 3-phosphate; Hydrogen Ion; LPA(a-13:0/0:0); NAD; NADH; PA(a-13:0/a-17:0); PG(a-13:0/a-17:0); PGP(a-13:0/a-17:0); Phosphate; Pyrophosphate; Water

References:
PMID 16678169, PMID 21173190, PMID 22409430, PMID 18238778, PMID 16460752, PMID 24549054, PMID 7772607, PMID 14702039, PMID 17974005